# Fatty acid metabolism - Corynebacterium pseudotuberculosis CIP 52.97
KEGG pathway coi01212
Organism: Corynebacterium pseudotuberculosis CIP 52.97 (Prokaryotes > Bacteria > Actinomycetota > Corynebacterium)
Derived from the reference map by orthology, which does not show that the pathway is active here.
Class: Pathway map

Reactions:
* Acetyl-CoA => Malonyl-CoA. ATP + Acetyl-CoA + HCO3- <=> ADP + Orthophosphate + Malonyl-CoA (R00742, EC 6.4.1.2). Catalysed by acetyl-CoA/propionyl-CoA/long-chain acyl-CoA carboxylase, biotin carboxylase, biotin carboxyl carrier protein: CPCIP5297_02565.
* Hexadecanoic acid => Palmitoyl-CoA. ATP + Hexadecanoic acid + CoA <=> AMP + Palmitoyl-CoA + Diphosphate (R01280, EC 6.2.1.3). Catalysed by long-chain-fatty-acid---CoA ligase: CPCIP5297_01375, CPCIP5297_07850.
* Links Stearoyl-CoA and Oleoyl-CoA. Stearoyl-CoA + NADPH + H+ + Oxygen <=> Oleoyl-CoA + NADP+ + 2 H2O (R12048, EC 1.14.19.-). Catalysed by NADPH-dependent stearoyl-CoA 9-desaturase: CPCIP5297_02790.

Modules complete in this genome:
* beta-Oxidation, acyl-CoA synthesis (M00086)
